Anthocyanin biosynthesis in Ligilactobacillus agilis
Subsystem of Lactobacillus agilis strain UMNLA4 (Tjmoutinho/Lactobacillus), a genome-scale metabolic model of Ligilactobacillus agilis. It holds 6 reactions and 1 gene.
The model file names no subsystems; reactions are grouped by the subsystem or pathway that their identifiers have in BiGG, VMH, KEGG or MetaCyc, so a group may be only a fragment of its pathway.

- 4-Coumaroyl-CoA + Pelargonin <=> CoA + Pelargonidin 3-O-beta-D-glucoside 5-O-(6-coumaroyl-beta-D-glucoside) in the cytosol. hydroxycinnamoyl-CoA:anthocyanidin 3,5-diglucoside 5-O-glucoside-6'''-O-hydroxycinnamoyltransferase (EC 2.3.1.153), encoded by 1601_._18_._peg_._984.
- Caffeoyl-CoA + Cyanin <=> CoA + Cyanidin 3-glucoside 5-caffeoylglucoside in the cytosol. hydroxycinnamoyl-CoA:anthocyanidin 3,5-diglucoside 5-O-glucoside-6'''-O-hydroxycinnamoyltransferase (EC 2.3.1.153), encoded by 1601_._18_._peg_._984.
- Caffeoyl-CoA + Delphin <=> CoA + Delphinidin 3-glucoside 5-caffoyl-glucoside in the cytosol. hydroxycinnamoyl-CoA:anthocyanidin 3,5-diglucoside 5-O-glucoside-6'''-O-hydroxycinnamoyltransferase (EC 2.3.1.153), encoded by 1601_._18_._peg_._984.
- 4-Coumaroyl-CoA + Delphin <=> CoA + Delphinidin 3-O-beta-D-glucoside 5-O-(6-coumaroyl-beta-D-glucoside) in the cytosol. hydroxycinnamoyl-CoA:anthocyanidin 3,5-diglucoside 5-O-glucoside-6'''-O-hydroxycinnamoyltransferase (EC 2.3.1.153), encoded by 1601_._18_._peg_._984.
- Caffeoyl-CoA + Pelargonin <=> CoA + Pelargonidin 3-glucoside 5-caffeoylglucoside in the cytosol. hydroxycinnamoyl-CoA:anthocyanidin 3,5-diglucoside 5-O-glucoside-6'''-O-hydroxycinnamoyltransferase (EC 2.3.1.153), encoded by 1601_._18_._peg_._984.
- 4-Coumaroyl-CoA + Cyanin <=> CoA + Cyanidin 3-O-beta-D-glucoside 5-O-(6-coumaroyl-beta-D-glucoside) in the cytosol. hydroxycinnamoyl-CoA:anthocyanidin 3,5-diglucoside 5-O-glucoside-6'''-O-hydroxycinnamoyltransferase (EC 2.3.1.153), encoded by 1601_._18_._peg_._984.